Benzoate degradation - Saccharolobus islandicus M.14.25
KEGG pathway sia00362
Organism: Saccharolobus islandicus M.14.25 (Prokaryotes > Archaea > Thermoproteota > Saccharolobus)
The steps and any description are KEGG's general ones. This genome's genes are matched to them by orthology.
Class: Metabolism > Xenobiotics biodegradation and metabolism

## Reactions
  2-Oxo-2,3-dihydrofuran-5-acetate => 3-Oxoadipate. 2-Oxo-2,3-dihydrofuran-5-acetate + H2O <=> 3-Oxoadipate (R02991, EC 3.1.1.24). Catalysed by 3-oxoadipate enol-lactonase: M1425_2022.
  Cyclohexane-1-carboxylate => trans-4-Hydroxycyclohexanecarboxylate. Cyclohexane-1-carboxylate + 2 Reduced ferredoxin + Oxygen + 2 H+ <=> trans-4-Hydroxycyclohexanecarboxylate + 2 Oxidized ferredoxin + H2O (R13327, EC 1.14.15.40). Catalysed by 3-phenylpropionate/trans-cinnamate dioxygenase ferredoxin reductase component: M1425_0334.
  2-Maleylacetate => 3-Oxoadipate. 3-Oxoadipate + NAD+ <=> 2-Maleylacetate + NADH + H+ (R02988, EC 1.3.1.32). Catalysed by maleylacetate reductase: M1425_0282.
  3-Oxoadipyl-CoA => Succinyl-CoA + Acetyl-CoA. Succinyl-CoA + Acetyl-CoA <=> CoA + 3-Oxoadipyl-CoA (R00829, EC 2.3.1.16). Catalysed by acetyl-CoA acyltransferase: M1425_0287.
  2-Maleylacetate => 3-Oxoadipate. 3-Oxoadipate + NADP+ <=> 2-Maleylacetate + NADPH + H+ (R02989, EC 1.3.1.32). Catalysed by maleylacetate reductase: M1425_0282.
  2-Carboxy-2,5-dihydro-5-oxofuran-2-acetate <=> 2-Oxo-2,3-dihydrofuran-5-acetate. 2-Carboxy-2,5-dihydro-5-oxofuran-2-acetate <=> 2-Oxo-2,3-dihydrofuran-5-acetate + CO2 (R03470, EC 4.1.1.44). Catalysed by 4-carboxymuconolactone decarboxylase: M1425_2428.
  3-Oxopimeloyl-CoA => Glutaryl-CoA. 3-Oxopimeloyl-CoA + CoA <=> Glutaryl-CoA + Acetyl-CoA (R05586, EC 2.3.1.16). Catalysed by acetyl-CoA acyltransferase: M1425_0287.
  Crotonoyl-CoA => (S)-3-Hydroxybutanoyl-CoA. (S)-3-Hydroxybutanoyl-CoA <=> Crotonoyl-CoA + H2O (R03026, EC 4.2.1.17). Catalysed by enoyl-CoA hydratase: M1425_2688.
  Acetoacetyl-CoA => Acetyl-CoA. 2 Acetyl-CoA <=> CoA + Acetoacetyl-CoA (R00238, EC 2.3.1.16, 2.3.1.9). Catalysed by acetyl-CoA C-acetyltransferase: M1425_0173, M1425_0678, M1425_0679, M1425_0816, M1425_1586, M1425_2435, M1425_2619, M1425_2687; acetyl-CoA acyltransferase: M1425_0287.
